A KEGG organism pathway
Organism: Chryseobacterium balustinum (Prokaryotes > Bacteria > Bacteroidota > Chryseobacterium)
Projected from a reference pathway through KEGG orthologs, so not all of it need apply to this organism.
Only part of this genome's gene assignments is listed here.

[Reaction sequence 1 (genes listed for only part of it)]
1. GTP => Formamidopyrimidine nucleoside triphosphate. GTP + H2O <=> Formamidopyrimidine nucleoside triphosphate (R00428, EC 3.5.4.16). Catalysed by GTP cyclohydrolase IA: folE (EB354_17665).
2. Formamidopyrimidine nucleoside triphosphate => 2,5-Diaminopyrimidine nucleoside triphosphate. Formamidopyrimidine nucleoside triphosphate + H2O <=> 2,5-Diaminopyrimidine nucleoside triphosphate + Formate (R05046, EC 3.5.4.16). Catalysed by GTP cyclohydrolase IA: folE.
3. 2,5-Diaminopyrimidine nucleoside triphosphate <=> 2,5-Diamino-6-(5'-triphosphoryl-3',4'-trihydroxy-2'-oxopentyl)-amino-4-oxopyrimidine (R05048, EC 3.5.4.16). Catalysed by GTP cyclohydrolase IA: folE.
4. 2,5-Diamino-6-(5'-triphosphoryl-3',4'-trihydroxy-2'-oxopentyl)-amino-4-oxopyrimidine => 7,8-Dihydroneopterin 3'-triphosphate. 7,8-Dihydroneopterin 3'-triphosphate + H2O <=> 2,5-Diamino-6-(5'-triphosphoryl-3',4'-trihydroxy-2'-oxopentyl)-amino-4-oxopyrimidine (R04639, EC 3.5.4.16). Catalysed by GTP cyclohydrolase IA: folE.
5. 7,8-Dihydroneopterin 3'-triphosphate => Dihydroneopterin phosphate. Reaction R04638.
6. Dihydroneopterin phosphate => 7,8-Dihydroneopterin. Reaction R04621.
Alternative to steps 5-6: 7,8-Dihydroneopterin 3'-triphosphate => 7,8-Dihydroneopterin. 7,8-Dihydroneopterin 3'-triphosphate + 3 H2O <=> 7,8-Dihydroneopterin + 3 Orthophosphate (R04620, EC 3.1.3.1). Catalysed by alkaline phosphatase: EB354_08995, EB354_09000.
7. 7,8-Dihydroneopterin => 6-(Hydroxymethyl)-7,8-dihydropterin. 7,8-Dihydroneopterin <=> Glycolaldehyde + 6-(Hydroxymethyl)-7,8-dihydropterin (R03504, EC 4.1.2.25). Catalysed by 7,8-dihydroneopterin aldolase/epimerase/oxygenase: folB (EB354_00880).
8. 6-(Hydroxymethyl)-7,8-dihydropterin => 6-Hydroxymethyl-7,8-dihydropterin diphosphate. ATP + 6-(Hydroxymethyl)-7,8-dihydropterin <=> AMP + 6-Hydroxymethyl-7,8-dihydropterin diphosphate (R03503, EC 2.7.6.3). Catalysed by 2-amino-4-hydroxy-6-hydroxymethyldihydropteridine diphosphokinase: folK (EB354_01030).
9. From the product of step 7: 6-(Hydroxymethyl)-7,8-dihydropterin => Dihydropteroate. 6-(Hydroxymethyl)-7,8-dihydropterin + 4-Aminobenzoate <=> Dihydropteroate + H2O (R03066, EC 2.5.1.15). Catalysed by dihydropteroate synthase: folP (EB354_12300).
10. From the product of step 8: 6-Hydroxymethyl-7,8-dihydropterin diphosphate => Dihydropteroate. 6-Hydroxymethyl-7,8-dihydropterin diphosphate + 4-Aminobenzoate <=> Diphosphate + Dihydropteroate (R03067, EC 2.5.1.15). Catalysed by dihydropteroate synthase: folP.
11. Dihydropteroate => Dihydrofolate. ATP + Dihydropteroate + L-Glutamate <=> ADP + Orthophosphate + Dihydrofolate (R02237, EC 6.3.2.12, 6.3.2.17). Catalysed by dihydrofolate synthase / folylpolyglutamate synthase: EB354_19865.
12. Dihydrofolate <=> Tetrahydrofolate. Tetrahydrofolate + NAD+ <=> Dihydrofolate + NADH + H+ (R00936, EC 1.5.1.3). Catalysed by dihydrofolate reductase: EB354_17345. Alternatively: Tetrahydrofolate + NADP+ <=> Dihydrofolate + NADPH + H+ (R00939, EC 1.5.1.3). Catalysed by dihydrofolate reductase: EB354_17345.

[Reaction sequence 2]
1. UMP <=> UDP. ATP + UMP <=> ADP + UDP (R00158, EC 2.7.4.22). Catalysed by uridylate kinase: EB354_08045.
2. UDP <=> UTP. ATP + UDP <=> ADP + UTP (R00156, EC 2.7.4.6). Catalysed by nucleoside-diphosphate kinase: EB354_07285.
3. UTP => CTP. ATP + UTP + Ammonia <=> ADP + Orthophosphate + CTP (R00571, EC 6.3.4.2). Catalysed by CTP synthase: EB354_16365. Alternatively: ATP + UTP + L-Glutamine + H2O <=> ADP + Orthophosphate + CTP + L-Glutamate (R00573, EC 6.3.4.2). Catalysed by CTP synthase: EB354_16365.
4. CTP <=> CDP. ATP + CDP <=> ADP + CTP (R00570, EC 2.7.4.6). Catalysed by nucleoside-diphosphate kinase: EB354_07285.

[Reaction sequence 3]
1. L-Aspartate => Iminoaspartate. L-Aspartate + Oxygen <=> Iminoaspartate + Hydrogen peroxide (R00481, EC 1.4.3.16). Catalysed by L-aspartate oxidase: nadB (EB354_18685).
2. Iminoaspartate => Quinolinate. Quinolinate + 2 H2O + Orthophosphate <=> Iminoaspartate + Glycerone phosphate (R04292, EC 2.5.1.72). Catalysed by quinolinate synthase: nadA (EB354_00890).
3. Quinolinate => Nicotinate D-ribonucleotide. Nicotinate D-ribonucleotide + Diphosphate + CO2 <=> Quinolinate + 5-Phospho-alpha-D-ribose 1-diphosphate (R03348, EC 2.4.2.19). Catalysed by nicotinate-nucleotide pyrophosphorylase (carboxylating): nadC (EB354_18680).
4. Nicotinate D-ribonucleotide => Deamino-NAD+. ATP + Nicotinate D-ribonucleotide <=> Diphosphate + Deamino-NAD+ (R03005, EC 2.7.7.18). Catalysed by nicotinate-nucleotide adenylyltransferase: EB354_17830.
5. Deamino-NAD+ => NAD+. ATP + Deamino-NAD+ + Ammonia <=> AMP + Diphosphate + NAD+ (R00189, EC 6.3.1.5). Catalysed by NAD+ synthase: nadE (EB354_04225).

[Reaction sequence 4]
1. Pantothenate => D-4'-Phosphopantothenate. ATP + Pantothenate <=> ADP + D-4'-Phosphopantothenate (R03018, EC 2.7.1.33). Catalysed by type III pantothenate kinase: EB354_19045.
2. D-4'-Phosphopantothenate => (R)-4'-Phosphopantothenoyl-L-cysteine. CTP + D-4'-Phosphopantothenate + L-Cysteine <=> CMP + Diphosphate + (R)-4'-Phosphopantothenoyl-L-cysteine (R04231, EC 6.3.2.5). Catalysed by phosphopantothenoylcysteine decarboxylase / phosphopantothenate---cysteine ligase: coaBC (EB354_20645).
3. (R)-4'-Phosphopantothenoyl-L-cysteine => Pantetheine 4'-phosphate. (R)-4'-Phosphopantothenoyl-L-cysteine <=> Pantetheine 4'-phosphate + CO2 (R03269, EC 4.1.1.36). Catalysed by phosphopantothenoylcysteine decarboxylase / phosphopantothenate---cysteine ligase: coaBC.
4. Pantetheine 4'-phosphate => Dephospho-CoA. ATP + Pantetheine 4'-phosphate <=> Diphosphate + Dephospho-CoA (R03035, EC 2.7.7.3). Catalysed by pantetheine-phosphate adenylyltransferase: EB354_17325.
5. Dephospho-CoA => CoA. ATP + Dephospho-CoA <=> ADP + CoA (R00130, EC 2.7.1.24). Catalysed by dephospho-CoA kinase: EB354_22410.

[Reaction sequence 5]
1. Pimeloyl-[acyl-carrier protein] => 8-Amino-7-oxononanoate. Pimeloyl-[acyl-carrier protein] + L-Alanine <=> 8-Amino-7-oxononanoate + Acyl-carrier protein + CO2 (R10124, EC 2.3.1.47). Catalysed by 8-amino-7-oxononanoate synthase: EB354_04695.
2. New starting compound: Pimeloyl-CoA => 8-Amino-7-oxononanoate. Pimeloyl-CoA + L-Alanine <=> 8-Amino-7-oxononanoate + CoA + CO2 (R03210, EC 2.3.1.47). Catalysed by 8-amino-7-oxononanoate synthase: EB354_04695.
3. 8-Amino-7-oxononanoate => 7,8-Diaminononanoate. S-Adenosyl-L-methionine + 8-Amino-7-oxononanoate <=> S-Adenosyl-4-methylthio-2-oxobutanoate + 7,8-Diaminononanoate (R03231, EC 2.6.1.62). Catalysed by adenosylmethionine---8-amino-7-oxononanoate aminotransferase: bioA (EB354_04710).
4. 7,8-Diaminononanoate => Dethiobiotin. ATP + 7,8-Diaminononanoate + CO2 <=> ADP + Orthophosphate + Dethiobiotin (R03182, EC 6.3.3.3). Catalysed by dethiobiotin synthetase: bioD (EB354_04700).
5. Dethiobiotin => Biotin. Dethiobiotin + Sulfur donor + 2 S-Adenosyl-L-methionine + 2 e- + 2 H+ <=> Biotin + 2 L-Methionine + 2 5'-Deoxyadenosine (R01078, EC 2.8.1.6). Catalysed by biotin synthase: bioB (EB354_04705).

[Reaction sequence 6]
1. IMP => N6-(1,2-Dicarboxyethyl)-AMP. GTP + IMP + L-Aspartate <=> GDP + Orthophosphate + N6-(1,2-Dicarboxyethyl)-AMP (R01135, EC 6.3.4.4). Catalysed by adenylosuccinate synthase: EB354_01850, EB354_20210.
2. N6-(1,2-Dicarboxyethyl)-AMP => AMP. N6-(1,2-Dicarboxyethyl)-AMP <=> Fumarate + AMP (R01083, EC 4.3.2.2). Catalysed by adenylosuccinate lyase: EB354_11830.
3. AMP => ADP. ATP + AMP <=> 2 ADP (R00127, EC 2.7.4.3). Catalysed by adenylate kinase: EB354_13385.
4. ADP => ATP. ATP + NDP <=> ADP + Nucleoside triphosphate (R00331, EC 2.7.4.6). Catalysed by nucleoside-diphosphate kinase: EB354_07285.

[Reaction sequence 7]
1. Octanoyl-[acp] => [Lipoyl-carrier protein E2]-N6-octanoyl-L-lysine. Octanoyl-[acp] + Lipoyl-carrier protein E2 <=> [Lipoyl-carrier protein E2]-N6-octanoyl-L-lysine + Acyl-carrier protein (R12427, EC 2.3.1.181). Catalysed by lipoyl(octanoyl) transferase: lipB (EB354_05680).
2. [Lipoyl-carrier protein E2]-N6-octanoyl-L-lysine => Enzyme N6-(dihydrolipoyl)lysine. [Lipoyl-carrier protein E2]-N6-octanoyl-L-lysine + [Fe-S] cluster scaffold protein carrying a [4Fe-4S]2+ cluster + 2 S-Adenosyl-L-methionine + 2 Reduced [2Fe-2S] ferredoxin + 8 H+ <=> Enzyme N6-(dihydrolipoyl)lysine + [Fe-S] cluster scaffold protein + 2 Hydrogen sulfide + 4 Fe2+ + 2 L-Methionine + 2 5'-Deoxyadenosine + 2 Oxidized [2Fe-2S] ferredoxin (R12423, EC 2.8.1.8). Catalysed by lipoyl synthase: lipA (EB354_14555).
3. From the substrate of step 1: Octanoyl-[acp] => [Glycine cleavage system H]-N6-octanoyl-L-lysine. Octanoyl-[acp] + Glycine cleavage system H <=> [Glycine cleavage system H]-N6-octanoyl-L-lysine + Acyl-carrier protein (R12428, EC 2.3.1.181). Catalysed by lipoyl(octanoyl) transferase: lipB.
4. [Glycine cleavage system H]-N6-octanoyl-L-lysine => Dihydrolipoylprotein. [Glycine cleavage system H]-N6-octanoyl-L-lysine + [Fe-S] cluster scaffold protein carrying a [4Fe-4S]2+ cluster + 2 S-Adenosyl-L-methionine + 2 Reduced [2Fe-2S] ferredoxin + 8 H+ <=> Dihydrolipoylprotein + [Fe-S] cluster scaffold protein + 2 Hydrogen sulfide + 4 Fe2+ + 2 L-Methionine + 2 5'-Deoxyadenosine + 2 Oxidized [2Fe-2S] ferredoxin (R12424, EC 2.8.1.8). Catalysed by lipoyl synthase: lipA.

[Reaction sequence 8 (genes listed for only part of it)]
1. GTP => 2,5-Diamino-6-(5-phospho-D-ribosylamino)pyrimidin-4(3H)-one. GTP + 4 H2O <=> Formate + 2,5-Diamino-6-(5-phospho-D-ribosylamino)pyrimidin-4(3H)-one + 2 Orthophosphate (R00425, EC 3.5.4.25). Catalysed by GTP cyclohydrolase II: ribA (EB354_17575); 3,4-dihydroxy 2-butanone 4-phosphate synthase / GTP cyclohydrolase II: ribB (EB354_01005).
2. 2,5-Diamino-6-(5-phospho-D-ribosylamino)pyrimidin-4(3H)-one => 5-Amino-6-(5'-phosphoribosylamino)uracil. 2,5-Diamino-6-(5-phospho-D-ribosylamino)pyrimidin-4(3H)-one + H2O <=> 5-Amino-6-(5'-phosphoribosylamino)uracil + Ammonia (R03459, EC 3.5.4.26). Catalysed by diaminohydroxyphosphoribosylaminopyrimidine deaminase / 5-amino-6-(5-phosphoribosylamino)uracil reductase: ribD (EB354_17060).
3. 5-Amino-6-(5'-phosphoribosylamino)uracil => 5-Amino-6-(5'-phospho-D-ribitylamino)uracil. 5-Amino-6-(5'-phospho-D-ribitylamino)uracil + NADP+ <=> 5-Amino-6-(5'-phosphoribosylamino)uracil + NADPH + H+ (R03458, EC 1.1.1.193). Catalysed by diaminohydroxyphosphoribosylaminopyrimidine deaminase / 5-amino-6-(5-phosphoribosylamino)uracil reductase: ribD.
4. 5-Amino-6-(5'-phospho-D-ribitylamino)uracil => 5-Amino-6-(1-D-ribitylamino)uracil. Reaction R07280.
5. New starting compound: D-Ribulose 5-phosphate => L-3,4-Dihydroxybutan-2-one 4-phosphate. D-Ribulose 5-phosphate <=> L-3,4-Dihydroxybutan-2-one 4-phosphate + Formate (R07281, EC 4.1.99.12). Catalysed by 3,4-dihydroxy 2-butanone 4-phosphate synthase: ribB (EB354_16525); 3,4-dihydroxy 2-butanone 4-phosphate synthase / GTP cyclohydrolase II: ribB.
6. 5-Amino-6-(1-D-ribitylamino)uracil + L-3,4-Dihydroxybutan-2-one 4-phosphate => 6,7-Dimethyl-8-(D-ribityl)lumazine. 5-Amino-6-(1-D-ribitylamino)uracil + L-3,4-Dihydroxybutan-2-one 4-phosphate <=> 6,7-Dimethyl-8-(D-ribityl)lumazine + 2 H2O + Orthophosphate (R04457, EC 2.5.1.78). Catalysed by 6,7-dimethyl-8-ribityllumazine synthase: EB354_19440.
7. 6,7-Dimethyl-8-(D-ribityl)lumazine => Riboflavin. 2 6,7-Dimethyl-8-(D-ribityl)lumazine <=> Riboflavin + 5-Amino-6-(1-D-ribitylamino)uracil (R00066, EC 2.5.1.9). Catalysed by riboflavin synthase: EB354_22095.
8. Riboflavin => FMN. ATP + Riboflavin <=> ADP + FMN (R00549, EC 2.7.1.26). Catalysed by riboflavin kinase / FMN adenylyltransferase: EB354_06915.
9. FMN => FAD. ATP + FMN <=> Diphosphate + FAD (R00161, EC 2.7.7.2). Catalysed by riboflavin kinase / FMN adenylyltransferase: EB354_06915.

[Reaction sequence 9 (genes listed for only part of it)]
1. L-Glutamate => L-Glutamyl-tRNA(Glu). tRNA(Glu) + L-Glutamate + ATP <=> L-Glutamyl-tRNA(Glu) + Diphosphate + AMP (R05578, EC 6.1.1.24). Catalysed by nondiscriminating glutamyl-tRNA synthetase: EB354_21975.
2. L-Glutamyl-tRNA(Glu) => (S)-4-Amino-5-oxopentanoate. Reaction R04109.
3. (S)-4-Amino-5-oxopentanoate => 5-Aminolevulinate. 5-Aminolevulinate <=> (S)-4-Amino-5-oxopentanoate (R02272, EC 5.4.3.8). Catalysed by glutamate-1-semialdehyde 2,1-aminomutase: hemL (EB354_15300).
4. 5-Aminolevulinate => Porphobilinogen. 2 5-Aminolevulinate <=> Porphobilinogen + 2 H2O (R00036, EC 4.2.1.24). Catalysed by porphobilinogen synthase: hemB (EB354_02900).
5. Porphobilinogen => Hydroxymethylbilane. 4 Porphobilinogen + H2O <=> Hydroxymethylbilane + 4 Ammonia (R00084, EC 2.5.1.61). Catalysed by hydroxymethylbilane synthase: EB354_19290.
6. Hydroxymethylbilane => Uroporphyrinogen III. Hydroxymethylbilane <=> Uroporphyrinogen III + H2O (R03165, EC 4.2.1.75). Catalysed by uroporphyrinogen-III synthase: EB354_18810, EB354_19305.
7. Uroporphyrinogen III => Coproporphyrinogen III. Uroporphyrinogen III <=> Coproporphyrinogen III + 4 CO2 (R03197, EC 4.1.1.37). Catalysed by uroporphyrinogen decarboxylase: hemE (EB354_19310).
8. Coproporphyrinogen III => Protoporphyrinogen IX. Coproporphyrinogen III + 2 S-Adenosyl-L-methionine <=> Protoporphyrinogen IX + 2 CO2 + 2 L-Methionine + 2 5'-Deoxyadenosine (R06895, EC 1.3.98.3). Catalysed by oxygen-independent coproporphyrinogen III oxidase: hemN (EB354_09850).
9. Protoporphyrinogen IX => Protoporphyrin. Reaction R03222 or R09489 or R12605.
10. Protoporphyrin => Heme. Protoporphyrin + Fe2+ <=> Heme + 2 H+ (R00310, EC 4.98.1.1). Catalysed by protoporphyrin/coproporphyrin ferrochelatase: EB354_00960.

[Reaction sequence 10 (genes listed for only part of it)]
1. Malonyl-[acyl-carrier protein] => Malonyl-[acp] methyl ester. Reaction R09543.
2. Malonyl-[acp] methyl ester => 3-Ketoglutaryl-[acp] methyl ester. Malonyl-[acp] methyl ester + Malonyl-[acyl-carrier protein] <=> 3-Ketoglutaryl-[acp] methyl ester + CO2 + Acyl-carrier protein (R10115, EC 2.3.1.179, 2.3.1.41). Catalysed by 3-oxoacyl-[acyl-carrier-protein] synthase I: EB354_21380; 3-oxoacyl-[acyl-carrier-protein] synthase II: fabF (EB354_18875), EB354_21450, fabF (EB354_22470).
3. 3-Ketoglutaryl-[acp] methyl ester => 3-Hydroxyglutaryl-[acp] methyl ester. 3-Ketoglutaryl-[acp] methyl ester + NADPH + H+ <=> 3-Hydroxyglutaryl-[acp] methyl ester + NADP+ (R10116, EC 1.1.1.100). Catalysed by 3-oxoacyl-[acyl-carrier protein] reductase: fabG (EB354_20020), fabG (EB354_21375).
4. 3-Hydroxyglutaryl-[acp] methyl ester => Enoylglutaryl-[acp] methyl ester. 3-Hydroxyglutaryl-[acp] methyl ester <=> Enoylglutaryl-[acp] methyl ester + H2O (R10117, EC 4.2.1.59). Catalysed by 3-hydroxyacyl-[acyl-carrier-protein] dehydratase: EB354_21425.
5. Enoylglutaryl-[acp] methyl ester => Glutaryl-[acp] methyl ester. Enoylglutaryl-[acp] methyl ester + NADPH + H+ <=> Glutaryl-[acp] methyl ester + NADP+ (R10118, EC 1.3.1.10). Catalysed by enoyl-[acyl-carrier protein] reductase I: EB354_08380.
6. Glutaryl-[acp] methyl ester => 3-Ketopimeloyl-[acp] methyl ester. Glutaryl-[acp] methyl ester + Malonyl-[acyl-carrier protein] <=> 3-Ketopimeloyl-[acp] methyl ester + CO2 + Acyl-carrier protein (R10119, EC 2.3.1.179, 2.3.1.41). Catalysed by 3-oxoacyl-[acyl-carrier-protein] synthase I: EB354_21380; 3-oxoacyl-[acyl-carrier-protein] synthase II: fabF, EB354_21450.
7. 3-Ketopimeloyl-[acp] methyl ester => 3-Hydroxypimeloyl-[acp] methyl ester. 3-Ketopimeloyl-[acp] methyl ester + NADPH + H+ <=> 3-Hydroxypimeloyl-[acp] methyl ester + NADP+ (R10120, EC 1.1.1.100). Catalysed by 3-oxoacyl-[acyl-carrier protein] reductase: fabG.
8. 3-Hydroxypimeloyl-[acp] methyl ester => Enoylpimeloyl-[acp] methyl ester. 3-Hydroxypimeloyl-[acp] methyl ester <=> Enoylpimeloyl-[acp] methyl ester + H2O (R10121, EC 4.2.1.59). Catalysed by 3-hydroxyacyl-[acyl-carrier-protein] dehydratase: EB354_21425.
9. Enoylpimeloyl-[acp] methyl ester => Pimeloyl-[acyl-carrier protein] methyl ester. Enoylpimeloyl-[acp] methyl ester + NADPH + H+ <=> Pimeloyl-[acyl-carrier protein] methyl ester + NADP+ (R10122, EC 1.3.1.10). Catalysed by enoyl-[acyl-carrier protein] reductase I: EB354_08380.
10. Pimeloyl-[acyl-carrier protein] methyl ester => Pimeloyl-[acyl-carrier protein]. Reaction R09725.

[Reaction sequence 11 (genes listed for only part of it)]
1. Sulfur-carrier protein => Adenylyl-[sulfur-carrier protein]. Reaction R07459.
2. Adenylyl-[sulfur-carrier protein] => Thiocarboxy-[sulfur-carrier protein]. Reaction R07461.
3. New starting compound: L-Tyrosine => Iminoglycine. L-Tyrosine + S-Adenosyl-L-methionine + Reduced acceptor <=> Iminoglycine + 4-Cresol + 5'-Deoxyadenosine + L-Methionine + Acceptor (R10246, EC 4.1.99.19). Catalysed by 2-iminoacetate synthase: thiH (EB354_21170).
4. 1-Deoxy-D-xylulose 5-phosphate + Iminoglycine + Thiocarboxy-[sulfur-carrier protein] => 2-[(2R,5Z)-2-Carboxy-4-methylthiazol-5(2H)-ylidene]ethyl phosphate. 1-Deoxy-D-xylulose 5-phosphate + Iminoglycine + Thiocarboxy-[sulfur-carrier protein] <=> 2-[(2R,5Z)-2-Carboxy-4-methylthiazol-5(2H)-ylidene]ethyl phosphate + Sulfur-carrier protein + 2 H2O (R10247, EC 2.8.1.10). Catalysed by thiazole synthase: EB354_21165.
5. 2-[(2R,5Z)-2-Carboxy-4-methylthiazol-5(2H)-ylidene]ethyl phosphate => 2-(2-Carboxy-4-methylthiazol-5-yl)ethyl phosphate. Reaction R09977.
6. New starting compound: Aminoimidazole ribotide => 4-Amino-2-methyl-5-(phosphooxymethyl)pyrimidine. Aminoimidazole ribotide + S-Adenosyl-L-methionine <=> 4-Amino-2-methyl-5-(phosphooxymethyl)pyrimidine + 5'-Deoxyadenosine + L-Methionine + Formate + CO (R03472, EC 4.1.99.17). Catalysed by phosphomethylpyrimidine synthase: thiC (EB354_21150).
7. 4-Amino-2-methyl-5-(phosphooxymethyl)pyrimidine => 4-Amino-5-hydroxymethyl-2-methylpyrimidine diphosphate. ATP + 4-Amino-2-methyl-5-(phosphooxymethyl)pyrimidine <=> ADP + 4-Amino-5-hydroxymethyl-2-methylpyrimidine diphosphate (R04509, EC 2.7.4.7). Catalysed by hydroxymethylpyrimidine/phosphomethylpyrimidine kinase: thiD (EB354_04120).
8. 4-Amino-5-hydroxymethyl-2-methylpyrimidine diphosphate + 2-(2-Carboxy-4-methylthiazol-5-yl)ethyl phosphate => Thiamin monophosphate. 4-Amino-5-hydroxymethyl-2-methylpyrimidine diphosphate + 2-(2-Carboxy-4-methylthiazol-5-yl)ethyl phosphate <=> Thiamin monophosphate + Diphosphate + CO2 (R10712, EC 2.5.1.3). Catalysed by thiamine-phosphate pyrophosphorylase: thiE (EB354_04125), EB354_21155, thiE (EB354_21160).
9. Thiamin monophosphate => Thiamin diphosphate. ATP + Thiamin monophosphate <=> ADP + Thiamin diphosphate (R00617, EC 2.7.4.16). Catalysed by thiamine-monophosphate kinase: thiL (EB354_19670).

[Reaction sequence 12 (genes listed for only part of it)]
1. Chorismate <=> Isochorismate. Reaction R01717.
2. Isochorismate => 2-Succinyl-5-enolpyruvyl-6-hydroxy-3-cyclohexene-1-carboxylate. Isochorismate + 2-Oxoglutarate <=> 2-Succinyl-5-enolpyruvyl-6-hydroxy-3-cyclohexene-1-carboxylate + CO2 (R08165, EC 2.2.1.9). Catalysed by 2-succinyl-5-enolpyruvyl-6-hydroxy-3-cyclohexene-1-carboxylate synthase: menD (EB354_20845).
3. 2-Succinyl-5-enolpyruvyl-6-hydroxy-3-cyclohexene-1-carboxylate => (1R,6R)-6-Hydroxy-2-succinylcyclohexa-2,4-diene-1-carboxylate. Reaction R08166.
4. (1R,6R)-6-Hydroxy-2-succinylcyclohexa-2,4-diene-1-carboxylate => 2-Succinylbenzoate. Reaction R04031.
5. 2-Succinylbenzoate => 2-Succinylbenzoyl-CoA. ATP + 2-Succinylbenzoate + CoA <=> AMP + Diphosphate + 2-Succinylbenzoyl-CoA (R04030, EC 6.2.1.26). Catalysed by o-succinylbenzoate---CoA ligase: EB354_00770.
6. 2-Succinylbenzoyl-CoA => 1,4-Dihydroxy-2-naphthoyl-CoA. 2-Succinylbenzoyl-CoA <=> 1,4-Dihydroxy-2-naphthoyl-CoA + H2O (R07263, EC 4.1.3.36). Catalysed by naphthoate synthase: EB354_07345.
7. 1,4-Dihydroxy-2-naphthoyl-CoA => 1,4-Dihydroxy-2-naphthoate. 1,4-Dihydroxy-2-naphthoyl-CoA + H2O <=> 1,4-Dihydroxy-2-naphthoate + CoA (R07262, EC 3.1.2.28). Catalysed by 1,4-dihydroxy-2-naphthoyl-CoA hydrolase: EB354_14925.
8. 1,4-Dihydroxy-2-naphthoate + all-trans-Polyprenyl diphosphate => Demethylmenaquinol. all-trans-Polyprenyl diphosphate + 1,4-Dihydroxy-2-naphthoate <=> Demethylmenaquinol + Diphosphate + CO2 (R10757, EC 2.5.1.74). Catalysed by 1,4-dihydroxy-2-naphthoate polyprenyltransferase: menA (EB354_07365).
9. Demethylmenaquinol => Menaquinol. Demethylmenaquinol + S-Adenosyl-L-methionine <=> Menaquinol + S-Adenosyl-L-homocysteine (R09736, EC 2.1.1.163). Catalysed by demethylmenaquinone methyltransferase / 2-methoxy-6-polyprenyl-1,4-benzoquinol methylase: ubiE (EB354_05820).

[Reaction sequence 13 (genes listed for only part of it)]
1. L-Valine <=> 3-Methyl-2-oxobutanoic acid. L-Valine + 2-Oxoglutarate <=> 3-Methyl-2-oxobutanoic acid + L-Glutamate (R01214, EC 2.6.1.42). Catalysed by branched-chain amino acid aminotransferase: EB354_07315.
2. 3-Methyl-2-oxobutanoic acid => 2-Dehydropantoate. 5,10-Methylenetetrahydrofolate + 3-Methyl-2-oxobutanoic acid + H2O <=> Tetrahydrofolate + 2-Dehydropantoate (R01226, EC 2.1.2.11). Catalysed by 3-methyl-2-oxobutanoate hydroxymethyltransferase: panB (EB354_21130).
3. 2-Dehydropantoate => (R)-Pantoate. Reaction R02472.
4. New starting compound: L-Aspartate => beta-Alanine. L-Aspartate <=> beta-Alanine + CO2 (R00489, EC 4.1.1.11). Catalysed by aspartate 1-decarboxylase: EB354_01435.
5. (R)-Pantoate + beta-Alanine => Pantothenate. ATP + (R)-Pantoate + beta-Alanine <=> AMP + Diphosphate + Pantothenate (R02473, EC 6.3.2.1). Catalysed by pantoate--beta-alanine ligase: EB354_15730.

[Reaction sequence 14 (genes listed for only part of it)]
1. Tetrahydrofolate => 5,10-Methylenetetrahydrofolate. 5,10-Methylenetetrahydrofolate + Glycine + H2O <=> Tetrahydrofolate + L-Serine (R00945, EC 2.1.2.1). Catalysed by glycine hydroxymethyltransferase: EB354_02580.
2. 5,10-Methylenetetrahydrofolate <=> 5,10-Methenyltetrahydrofolate. 5,10-Methylenetetrahydrofolate + NADP+ <=> 5,10-Methenyltetrahydrofolate + NADPH (R01220, EC 1.5.1.5). Catalysed by methylenetetrahydrofolate dehydrogenase (NADP+) / methenyltetrahydrofolate cyclohydrolase: EB354_20970.
3. 5,10-Methenyltetrahydrofolate <=> 10-Formyltetrahydrofolate. 5,10-Methenyltetrahydrofolate + H2O <=> 10-Formyltetrahydrofolate + H+ (R01655, EC 3.5.4.9). Catalysed by methylenetetrahydrofolate dehydrogenase (NADP+) / methenyltetrahydrofolate cyclohydrolase: EB354_20970.
4. 10-Formyltetrahydrofolate => Tetrahydrofolate. Reaction R00943.

[Further reactions]
Hydrogenobyrinate a,c diamide => Cob(II)yrinate a,c diamide. Hydrogenobyrinate a,c diamide + Cobalt ion + ATP + H2O <=> Cob(II)yrinate a,c diamide + Orthophosphate + ADP + H+ (R05227, EC 6.6.1.2). Catalysed by cobaltochelatase CobN: EB354_10545.
2-Methoxy-6-all-trans-polyprenyl-1,4-benzoquinol => 5-Methoxy-2-methyl-3-(all-trans-polyprenyl)benzene-1,4-diol. S-Adenosyl-L-methionine + 2-Methoxy-6-all-trans-polyprenyl-1,4-benzoquinol <=> S-Adenosyl-L-homocysteine + 5-Methoxy-2-methyl-3-(all-trans-polyprenyl)benzene-1,4-diol (R09737, EC 2.1.1.201). Catalysed by demethylmenaquinone methyltransferase / 2-methoxy-6-polyprenyl-1,4-benzoquinol methylase: ubiE.
Cob(II)yrinate a,c diamide => Adenosyl cobyrinate a,c diamide. 2 ATP + 2 Cob(II)yrinate a,c diamide + [Reduced NADPH---hemoprotein reductase] <=> 2 Triphosphate + 2 Adenosyl cobyrinate a,c diamide + [Oxidized NADPH---hemoprotein reductase] (R12184, EC 2.5.1.17). Catalysed by cob(I)alamin adenosyltransferase: EB354_02910.
Dimethylbenzimidazole => N1-(5-Phospho-alpha-D-ribosyl)-5,6-dimethylbenzimidazole. Nicotinate D-ribonucleotide + Dimethylbenzimidazole <=> Nicotinate + N1-(5-Phospho-alpha-D-ribosyl)-5,6-dimethylbenzimidazole + H+ (R04148, EC 2.4.2.21). Catalysed by nicotinate-nucleotide--dimethylbenzimidazole phosphoribosyltransferase: cobT (EB354_13810).
N1-(5-Phospho-alpha-D-ribosyl)-5,6-dimethylbenzimidazole => alpha-Ribazole. N1-(5-Phospho-alpha-D-ribosyl)-5,6-dimethylbenzimidazole + H2O <=> alpha-Ribazole + Orthophosphate (R04594, EC 3.1.3.73). Catalysed by alpha-ribazole phosphatase: cobC (EB354_13800).
Adenosine-GDP-cobinamide + alpha-Ribazole => Cobamide coenzyme. Cobamide coenzyme + GMP <=> Adenosine-GDP-cobinamide + alpha-Ribazole (R05223, EC 2.7.8.26). Catalysed by adenosylcobinamide-GDP ribazoletransferase: EB354_13805.
Coproporphyrin III => Fe-coproporphyrin III. Fe-coproporphyrin III + 2 H+ <=> Coproporphyrin III + Fe2+ (R11329, EC 4.99.1.9). Catalysed by protoporphyrin/coproporphyrin ferrochelatase: EB354_00960.
D-Fructose 6-phosphate => D-Mannose 6-phosphate. D-Mannose 6-phosphate <=> D-Fructose 6-phosphate (R00772, EC 5.3.1.8). Catalysed by mannose-6-phosphate isomerase: EB354_21980.
UDP-glucose => UDP-glucuronate. UDP-glucose + H2O + 2 NAD+ <=> UDP-glucuronate + 2 NADH + 2 H+ (R00286, EC 1.1.1.22). Catalysed by UDPglucose 6-dehydrogenase: EB354_18355.
L-Gulonate => L-Gulono-1,4-lactone. L-Gulono-1,4-lactone + H2O <=> L-Gulonate (R02933, EC 3.1.1.17). Catalysed by gluconolactonase: EB354_12095.
2-Oxo-3-hydroxy-4-phosphobutanoate <=> O-Phospho-4-hydroxy-L-threonine. O-Phospho-4-hydroxy-L-threonine + 2-Oxoglutarate <=> 2-Oxo-3-hydroxy-4-phosphobutanoate + L-Glutamate (R05085, EC 2.6.1.52). Catalysed by phosphoserine aminotransferase: serC (EB354_08545).
3-Amino-2-oxopropyl phosphate => Pyridoxine phosphate. 3-Amino-2-oxopropyl phosphate + 1-Deoxy-D-xylulose 5-phosphate <=> Pyridoxine phosphate + Orthophosphate + 2 H2O (R05838, EC 2.6.99.2). Catalysed by pyridoxine 5-phosphate synthase: EB354_14825.
Pyridoxine phosphate => Pyridoxal phosphate. Pyridoxine phosphate + Oxygen <=> Hydrogen peroxide + Pyridoxal phosphate (R00278, EC 1.4.3.5). Catalysed by pyridoxamine 5'-phosphate oxidase: pdxH (EB354_01425).
Thiamin monophosphate => Thiamine. Thiamin monophosphate + H2O <=> Thiamine + Orthophosphate (R02135, EC 3.1.3.1). Catalysed by alkaline phosphatase: EB354_08995, EB354_09000.
Thiamine => Thiamin diphosphate. ATP + Thiamine <=> AMP + Thiamin diphosphate (R00619, EC 2.7.6.2). Catalysed by thiamine pyrophosphokinase: EB354_02915.
L-Glutamine => Carbamoyl phosphate. 2 ATP + L-Glutamine + HCO3- + H2O <=> 2 ADP + Orthophosphate + L-Glutamate + Carbamoyl phosphate (R00575, EC 6.3.5.5). Catalysed by carbamoyl-phosphate synthase large subunit: EB354_09665; carbamoyl-phosphate synthase small subunit: EB354_09670.
Carbamoyl phosphate => N-Carbamoyl-L-aspartate. Carbamoyl phosphate + L-Aspartate <=> Orthophosphate + N-Carbamoyl-L-aspartate (R01397, EC 2.1.3.2). Catalysed by aspartate carbamoyltransferase catalytic subunit: EB354_09675.
N-Carbamoyl-L-aspartate => (S)-Dihydroorotate. (S)-Dihydroorotate + H2O <=> N-Carbamoyl-L-aspartate (R01993, EC 3.5.2.3). Catalysed by dihydroorotase: EB354_17535.
(S)-Dihydroorotate => Orotate. (S)-Dihydroorotate + Quinone <=> Orotate + Hydroquinone (R01868, EC 1.3.5.2). Catalysed by dihydroorotate dehydrogenase: EB354_18895.
Orotate + 5-Phospho-alpha-D-ribose 1-diphosphate => Orotidine 5'-phosphate. Orotidine 5'-phosphate + Diphosphate <=> Orotate + 5-Phospho-alpha-D-ribose 1-diphosphate (R01870, EC 2.4.2.10). Catalysed by uridine monophosphate synthetase: EB354_00830.
Orotidine 5'-phosphate => UMP. Orotidine 5'-phosphate <=> UMP + CO2 (R00965, EC 4.1.1.23). Catalysed by uridine monophosphate synthetase: EB354_00830.
GTP => (8S)-3',8-Cyclo-7,8-dihydroguanosine 5'-triphosphate. GTP + S-Adenosyl-L-methionine + Reduced acceptor <=> (8S)-3',8-Cyclo-7,8-dihydroguanosine 5'-triphosphate + 5'-Deoxyadenosine + L-Methionine + Acceptor (R09394, EC 4.1.99.22). Catalysed by GTP 3',8-cyclase: moaA (EB354_10670).
Precursor Z => Molybdopterin. Precursor Z + 2 Thiocarboxy-[sulfur-carrier protein] <=> Molybdopterin + 2 Sulfur-carrier protein (R09395, EC 2.8.1.12). Catalysed by molybdopterin synthase catalytic subunit: EB354_10625.
Adenylated molybdopterin => Molybdoenzyme molybdenum cofactor. Adenylated molybdopterin + Molybdate <=> Molybdoenzyme molybdenum cofactor + AMP + H2O (R09735, EC 2.10.1.1). Catalysed by molybdopterin molybdotransferase: EB354_10655.
3-Aminopropanal => beta-Alanine. 3-Aminopropanal + NAD+ + H2O <=> beta-Alanine + NADH + H+ (R00904, EC 1.2.1.3). Catalysed by aldehyde dehydrogenase (NAD+): EB354_06560, EB354_11620, EB354_12780.
8-Amino-7-(carboxyamino)nonanoate => Dethiobiotin. 8-Amino-7-(carboxyamino)nonanoate + ATP <=> Dethiobiotin + ADP + Orthophosphate (R12934, EC 6.3.3.3). Catalysed by dethiobiotin synthetase: bioD.
Chorismate => 4-Amino-4-deoxychorismate. Chorismate + L-Glutamine <=> 4-Amino-4-deoxychorismate + L-Glutamate (R01716, EC 2.6.1.85). Catalysed by para-aminobenzoate synthetase component I: EB354_20835.
4-Amino-4-deoxychorismate => 4-Aminobenzoate. 4-Amino-4-deoxychorismate <=> 4-Aminobenzoate + Pyruvate (R05553, EC 4.1.3.38). Catalysed by 4-amino-4-deoxychorismate lyase: EB354_20840.
Phylloquinone => Phylloquinol. Phylloquinone + NADH + H+ <=> Phylloquinol + NAD+ (R03816, EC 1.6.5.2). Catalysed by NAD(P)H dehydrogenase (quinone): EB354_13230; NAD(P)H dehydrogenase (quinone): EB354_10205.
GTP => 7,8-Dihydroneopterin 3'-triphosphate. GTP + H2O <=> 7,8-Dihydroneopterin 3'-triphosphate + Formate (R00424, EC 3.5.4.16). Catalysed by GTP cyclohydrolase IA: folE.
7,8-Dihydroneopterin 3'-triphosphate => 6-Pyruvoyltetrahydropterin. 7,8-Dihydroneopterin 3'-triphosphate <=> 6-Pyruvoyltetrahydropterin + Triphosphate (R04286, EC 4.2.3.12). Catalysed by 6-pyruvoyltetrahydropterin/6-carboxytetrahydropterin synthase: EB354_01235.
4-Methyl-5-(2-phosphooxyethyl)thiazole + 4-Amino-5-hydroxymethyl-2-methylpyrimidine diphosphate => Thiamin monophosphate. 4-Amino-5-hydroxymethyl-2-methylpyrimidine diphosphate + 4-Methyl-5-(2-phosphooxyethyl)thiazole <=> Diphosphate + Thiamin monophosphate (R03223, EC 2.5.1.3). Catalysed by thiamine-phosphate pyrophosphorylase: thiE, EB354_21155.
Menaquinone => Menaquinol. Menaquinone + H+ + NADH <=> Menaquinol + NAD+ (R02964, EC 1.6.5.2). Catalysed by NAD(P)H dehydrogenase (quinone): EB354_13230; NAD(P)H dehydrogenase (quinone): EB354_10205.
NAD+ => NADP+. ATP + NAD+ <=> ADP + NADP+ (R00104, EC 2.7.1.23). Catalysed by NAD+ kinase: EB354_19760.
Dihydrofolate <=> Folate. Dihydrofolate + NAD+ <=> Folate + NADH + H+ (R02235, EC 1.5.1.3). Catalysed by dihydrofolate reductase: EB354_17345.
Folate => Tetrahydrofolate. Tetrahydrofolate + 2 NAD+ <=> Folate + 2 NADH + 2 H+ (R00937, EC 1.5.1.3). Catalysed by dihydrofolate reductase: EB354_17345.
Tetrahydrofolate <=> THF-L-glutamate. ATP + Tetrahydrofolate + L-Glutamate <=> ADP + Orthophosphate + THF-L-glutamate (R00942, EC 6.3.2.17). Catalysed by dihydrofolate synthase / folylpolyglutamate synthase: EB354_19865.
Folate => Tetrahydrofolate. Tetrahydrofolate + 2 NADP+ <=> Folate + 2 NADPH + 2 H+ (R00940, EC 1.5.1.3). Catalysed by dihydrofolate reductase: EB354_17345.
Dihydrofolate <=> Folate. Dihydrofolate + NADP+ <=> Folate + NADPH + H+ (R02236, EC 1.5.1.3). Catalysed by dihydrofolate reductase: EB354_17345.
UDP-glucuronate <=> UDP-D-galacturonate (R01385, EC 5.1.3.6). Catalysed by UDP-glucuronate 4-epimerase: EB354_20600.
Thiamine => 5-(2-Hydroxyethyl)-4-methylthiazole + 4-Amino-5-hydroxymethyl-2-methylpyrimidine. Thiamine + H2O <=> 4-Amino-5-hydroxymethyl-2-methylpyrimidine + 5-(2-Hydroxyethyl)-4-methylthiazole + H+ (R02133, EC 3.5.99.2). Catalysed by thiaminase (transcriptional activator TenA): tenA (EB354_04115).
4-Amino-5-hydroxymethyl-2-methylpyrimidine => 4-Amino-2-methyl-5-(phosphooxymethyl)pyrimidine. ATP + 4-Amino-5-hydroxymethyl-2-methylpyrimidine <=> ADP + 4-Amino-2-methyl-5-(phosphooxymethyl)pyrimidine (R03471, EC 2.7.1.49). Catalysed by hydroxymethylpyrimidine/phosphomethylpyrimidine kinase: thiD.
5-(2-Hydroxyethyl)-4-methylthiazole => 4-Methyl-5-(2-phosphooxyethyl)thiazole. ATP + 5-(2-Hydroxyethyl)-4-methylthiazole <=> ADP + 4-Methyl-5-(2-phosphooxyethyl)thiazole (R04448, EC 2.7.1.50). Catalysed by hydroxyethylthiazole kinase: EB354_04130.
Enzyme N6-(dihydrolipoyl)lysine <=> Enzyme N6-(lipoyl)lysine. Enzyme N6-(dihydrolipoyl)lysine + NAD+ <=> Enzyme N6-(lipoyl)lysine + NADH + H+ (R07618, EC 1.8.1.4). Catalysed by dihydrolipoyl dehydrogenase: lpdA (EB354_04605), lpdA (EB354_06190).
L-Methionine => S-Adenosyl-L-methionine. Orthophosphate + Diphosphate + S-Adenosyl-L-methionine <=> ATP + L-Methionine + H2O (R00177, EC 2.5.1.6). Catalysed by S-adenosylmethionine synthetase: EB354_21290.
Nicotinamide => Nicotinate. Nicotinamide + H2O <=> Nicotinate + Ammonia (R01268, EC 3.5.1.19). Catalysed by nicotinamidase/pyrazinamidase: EB354_07730.
Nicotinate => Nicotinate D-ribonucleotide. Nicotinate D-ribonucleotide + Diphosphate + ADP + Orthophosphate <=> Nicotinate + 5-Phospho-alpha-D-ribose 1-diphosphate + ATP + H2O + H+ (R01724, EC 6.3.4.21). Catalysed by nicotinate phosphoribosyltransferase: pncB (EB354_18100).
Cob(I)alamin => Cobamide coenzyme. ATP + Cob(I)alamin <=> Triphosphate + Cobamide coenzyme (R01492, EC 2.5.1.17). Catalysed by cob(I)alamin adenosyltransferase: EB354_02910.
3-(4-Hydroxyphenyl)pyruvate => Homogentisate. 3-(4-Hydroxyphenyl)pyruvate + Oxygen <=> Homogentisate + CO2 (R02521, EC 1.13.11.27). Catalysed by 4-hydroxyphenylpyruvate dioxygenase: hppD (EB354_01705).
L-Cysteine => [Enzyme]-S-sulfanylcysteine. [Enzyme]-cysteine + L-Cysteine <=> [Enzyme]-S-sulfanylcysteine + L-Alanine (R07460, EC 2.8.1.7). Catalysed by cysteine desulfurase: EB354_01930.
7,8-Dihydrobiopterin => Tetrahydrobiopterin. Tetrahydrobiopterin + NADP+ <=> 7,8-Dihydrobiopterin + NADPH + H+ (R11765, EC 1.5.1.3). Catalysed by dihydrofolate reductase: EB354_17345.
THF-polyglutamate <=> THF-polyglutamate. ATP + THF-polyglutamate(n) + L-Glutamate <=> ADP + Orthophosphate + THF-polyglutamate(n+1) (R04241, EC 6.3.2.17). Catalysed by dihydrofolate synthase / folylpolyglutamate synthase: EB354_19865.

Name of this pathway: Biosynthesis of cofactors - Chryseobacterium balustinum
KEGG pathway cbp01240
Class: Pathway map

[Modules complete in this genome]
Tetrahydrofolate biosynthesis, GTP => THF (M00126)
Adenine ribonucleotide biosynthesis, IMP => ADP,ATP (M00049)
Pyrimidine ribonucleotide biosynthesis, UMP => UDP/UTP,CDP/CTP (M00052)
NAD biosynthesis, aspartate => quinolinate => NAD (M00115)
Coenzyme A biosynthesis, pantothenate => CoA (M00120)
Biotin biosynthesis, pimeloyl-ACP/CoA => biotin (M00123)
Lipoic acid biosynthesis, plants and bacteria, octanoyl-ACP => dihydrolipoyl-E2/H (M00881)
